AGORA 1.03 Bacillus cereus G9842: Nitrogen metabolism
Organism: Bacillus cereus G9842
5 reactions and 7 genes.

reaction | equation | compartment | EC | gene rule | PMID
CBMTHL: carbamate hydro-lyase | Cyanate + H2O => Carbamate | cytosol | - | 6666666.58845.peg.5116 | -
NODOx: nitric oxide dioxygenase | NADH + 2 Nitric oxide + 2 O2 => H+ + NAD+ + 2 Nitrate | cytosol | 1.14.12.17 | 6666666.58845.peg.1350 | -
NO3R1: Nitrate reductase (Ubiquinol-8) | 2 H+ [cytosol] + Nitrate [cytosol] + Ubiquinol-8 [cytosol] => H2O [cytosol] + 2 H+ [extracellular space] + Nitrite [cytosol] + Ubiquinone-8 [cytosol] | several | - | 6666666.58845.peg.2002 and 6666666.58845.peg.2005 and 6666666.58845.peg.2003 and 6666666.58845.peg.2004 | -
NO3R2: Nitrate reductase (Menaquinol-8) | 2 H+ [cytosol] + Menaquinol 8 [cytosol] + Nitrate [cytosol] => H2O [cytosol] + 2 H+ [extracellular space] + Menaquinone 8 [cytosol] + Nitrite [cytosol] | several | - | (6666666.58845.peg.2002 and 6666666.58845.peg.2005 and 6666666.58845.peg.2003 and 6666666.58845.peg.2004) or 6666666.58845.peg.2019 | -
NODOy: nitric oxide dioxygenase | NADPH + 2 Nitric oxide + 2 O2 => H+ + NADP+ + 2 Nitrate | cytosol | 1.14.12.17 | 6666666.58845.peg.1350 | -

Genes: 6666666.58845.peg.5116, 6666666.58845.peg.2002, 6666666.58845.peg.2005, 6666666.58845.peg.2003, 6666666.58845.peg.2004, 6666666.58845.peg.2019, 6666666.58845.peg.1350